Biosynthesis of cofactors - Ectopseudomonas mendocina ymp (part 2 of 2)
KEGG pathway pmy01240
Organism: Ectopseudomonas mendocina ymp (Prokaryotes > Bacteria > other Gammaproteobacteria > Ectopseudomonas)
The steps and any description are KEGG's general ones. This genome's genes are matched to them by orthology.

Lipoic acid biosynthesis, plants and bacteria, octanoyl-ACP => dihydrolipoyl-E2/H (module M00881, complete in this genome)
(2) [Lipoyl-carrier protein E2]-N6-octanoyl-L-lysine => Enzyme N6-(dihydrolipoyl)lysine. [Lipoyl-carrier protein E2]-N6-octanoyl-L-lysine + [Fe-S] cluster scaffold protein carrying a [4Fe-4S]2+ cluster + 2 S-Adenosyl-L-methionine + 2 Reduced [2Fe-2S] ferredoxin + 8 H+ <=> Enzyme N6-(dihydrolipoyl)lysine + [Fe-S] cluster scaffold protein + 2 Hydrogen sulfide + 4 Fe2+ + 2 L-Methionine + 2 5'-Deoxyadenosine + 2 Oxidized [2Fe-2S] ferredoxin (R12423, EC 2.8.1.8). Catalysed by lipoyl synthase: Pmen_3791.
(3) From the substrate of step 1: Octanoyl-[acp] => [Glycine cleavage system H]-N6-octanoyl-L-lysine. Octanoyl-[acp] + Glycine cleavage system H <=> [Glycine cleavage system H]-N6-octanoyl-L-lysine + Acyl-carrier protein (R12428, EC 2.3.1.181). Catalysed by lipoyl(octanoyl) transferase: Pmen_3792.
(4) [Glycine cleavage system H]-N6-octanoyl-L-lysine => Dihydrolipoylprotein. [Glycine cleavage system H]-N6-octanoyl-L-lysine + [Fe-S] cluster scaffold protein carrying a [4Fe-4S]2+ cluster + 2 S-Adenosyl-L-methionine + 2 Reduced [2Fe-2S] ferredoxin + 8 H+ <=> Dihydrolipoylprotein + [Fe-S] cluster scaffold protein + 2 Hydrogen sulfide + 4 Fe2+ + 2 L-Methionine + 2 5'-Deoxyadenosine + 2 Oxidized [2Fe-2S] ferredoxin (R12424, EC 2.8.1.8). Catalysed by lipoyl synthase: Pmen_3791.

Glutathione biosynthesis, glutamate => glutathione (module M00118, complete in this genome)
(1) L-Glutamate => gamma-L-Glutamyl-L-cysteine. ATP + L-Glutamate + L-Cysteine <=> ADP + Orthophosphate + gamma-L-Glutamyl-L-cysteine (R00894, EC 6.3.2.2). Catalysed by glutamate---cysteine ligase: Pmen_0356.
(2) gamma-L-Glutamyl-L-cysteine => Glutathione. ATP + gamma-L-Glutamyl-L-cysteine + Glycine <=> ADP + Orthophosphate + Glutathione (R00497, EC 6.3.2.3). Catalysed by glutathione synthase: Pmen_0402.

Cobalamin biosynthesis, aerobic, uroporphyrinogen III => precorrin 2 => cobyrinate a,c-diamide (module M00925, partly present)
(1) Uroporphyrinogen III => Precorrin 2. Reaction R03194 (Pmen_2383, Pmen_2093, Pmen_0282), as in step 6 of module M00846.
(2) Precorrin 2 => Precorrin 3A. S-Adenosyl-L-methionine + Precorrin 2 <=> S-Adenosyl-L-homocysteine + Precorrin 3A + H+ (R03948, EC 2.1.1.130). Catalysed by precorrin-2/cobalt-factor-2 C20-methyltransferase: Pmen_4573.
(3) Precorrin 3A => Precorrin 3B. Precorrin 3A + Oxygen + NADH + H+ <=> Precorrin 3B + NAD+ + H2O (R05217, EC 1.14.13.83). Catalysed by precorrin-3B synthase: Pmen_4571.
(4) Precorrin 3B => Precorrin 4. S-Adenosyl-L-methionine + Precorrin 3B <=> S-Adenosyl-L-homocysteine + Precorrin 4 (R05180, EC 2.1.1.131). Catalysed by cobalt-precorrin 5A hydrolase / cobalt-factor III methyltransferase / precorrin-3B C17-methyltransferase: Pmen_4574.
(5) Precorrin 4 => Precorrin 5. S-Adenosyl-L-methionine + Precorrin 4 <=> S-Adenosyl-L-homocysteine + Precorrin 5 (R05181, EC 2.1.1.133). Catalysed by precorrin-4/cobalt-precorrin-4 C11-methyltransferase: Pmen_4589.
(6) Precorrin 5 => Precorrin 6X. Precorrin 6X + Acetate + S-Adenosyl-L-homocysteine <=> Precorrin 5 + S-Adenosyl-L-methionine + H2O (R05219, EC 2.1.1.152). Catalysed by precorrin-6A synthase: Pmen_4583.
(7) Precorrin 6X => Precorrin 6Y. Precorrin 6Y + NADP+ <=> Precorrin 6X + NADPH + H+ (R05150, EC 1.3.1.54). Catalysed by precorrin-6A/cobalt-precorrin-6A reductase: Pmen_4569.
(8) Precorrin 6Y => Precorrin 8X. 2 S-Adenosyl-L-methionine + Precorrin 6Y <=> 2 S-Adenosyl-L-homocysteine + Precorrin 8X + CO2 (R05149, EC 2.1.1.132). Catalysed by precorrin-6B C5,15-methyltransferase / cobalt-precorrin-6B C5,C15-methyltransferase: Pmen_4570.
(9) Precorrin 8X <=> Hydrogenobyrinate (R05177, EC 5.4.99.61). Catalysed by precorrin-8X/cobalt-precorrin-8 methylmutase: Pmen_4572.
(10) Hydrogenobyrinate => Hydrogenobyrinate a,c diamide. Hydrogenobyrinate + 2 L-Glutamine + 2 ATP + 2 H2O <=> Hydrogenobyrinate a,c diamide + 2 Orthophosphate + 2 L-Glutamate + 2 ADP (R05224, EC 6.3.5.9). Catalysed by cobyrinic acid a,c-diamide synthase: Pmen_1751.
(11) Hydrogenobyrinate a,c diamide => Cob(II)yrinate a,c diamide. Hydrogenobyrinate a,c diamide + Cobalt ion + ATP + H2O <=> Cob(II)yrinate a,c diamide + Orthophosphate + ADP + H+ (R05227, EC 6.6.1.2). Catalysed by cobaltochelatase CobN: Pmen_4586.

Cobalamin biosynthesis, anaerobic, uroporphyrinogen III => sirohydrochlorin => cobyrinate a,c-diamide (module M00924, partly present)
(1) Uroporphyrinogen III => Precorrin 2. Reaction R03194 (Pmen_2383, Pmen_2093, Pmen_0282), as in step 6 of module M00846.
(2) Precorrin 2 => Sirohydrochlorin. Reaction R03947 (Pmen_2383), as in step 7 of module M00846.
(3) Sirohydrochlorin => Cobalt-sirohydrochlorin. Reaction R05807. No gene is listed for this step.
(4) Cobalt-sirohydrochlorin => Cobalt-factor III. Cobalt-sirohydrochlorin + S-Adenosyl-L-methionine <=> Cobalt-factor III + S-Adenosyl-L-homocysteine (R05808, EC 2.1.1.151). Catalysed by precorrin-2/cobalt-factor-2 C20-methyltransferase: Pmen_4573.
(5) Cobalt-factor III => Cobalt-precorrin 4. S-Adenosyl-L-methionine + Cobalt-factor III + Reduced acceptor <=> S-Adenosyl-L-homocysteine + Cobalt-precorrin 4 + Acceptor (R11580, EC 2.1.1.272). Catalysed by cobalt-precorrin 5A hydrolase / cobalt-factor III methyltransferase / precorrin-3B C17-methyltransferase: Pmen_4574.
(6) Cobalt-precorrin 4 => Cobalt-precorrin 5A. Cobalt-precorrin 4 + S-Adenosyl-L-methionine <=> Cobalt-precorrin 5A + S-Adenosyl-L-homocysteine (R05810, EC 2.1.1.271). Catalysed by precorrin-4/cobalt-precorrin-4 C11-methyltransferase: Pmen_4589.
(7) Cobalt-precorrin 5A => Cobalt-precorrin 5B. Cobalt-precorrin 5A + H2O <=> Cobalt-precorrin 5B + Acetaldehyde (R07772, EC 3.7.1.12). Catalysed by cobalt-precorrin 5A hydrolase: Pmen_4588; cobalt-precorrin 5A hydrolase / cobalt-factor III methyltransferase / precorrin-3B C17-methyltransferase: Pmen_4574.
(8) Cobalt-precorrin 5B => Cobalt-precorrin 6. Reaction R07773. No gene is listed for this step.
(9) Cobalt-precorrin 6 => Cobalt-dihydro-precorrin 6. Cobalt-precorrin 6 + NADH + H+ <=> Cobalt-dihydro-precorrin 6 + NAD+ (R05812, EC 1.3.1.106). Catalysed by precorrin-6A/cobalt-precorrin-6A reductase: Pmen_4569.
(10) Cobalt-dihydro-precorrin 6 => Cobalt-precorrin 7. Cobalt-dihydro-precorrin 6 + S-Adenosyl-L-methionine <=> Cobalt-precorrin 7 + S-Adenosyl-L-homocysteine + CO2 (R07774, EC 2.1.1.196). Catalysed by precorrin-6B C5,15-methyltransferase / cobalt-precorrin-6B C5,C15-methyltransferase: Pmen_4570.
(11) Cobalt-precorrin 7 => Cobalt-precorrin 8. Cobalt-precorrin 7 + S-Adenosyl-L-methionine <=> Cobalt-precorrin 8 + S-Adenosyl-L-homocysteine (R07775, EC 2.1.1.289). Catalysed by precorrin-6B C5,15-methyltransferase / cobalt-precorrin-6B C5,C15-methyltransferase: Pmen_4570.
(12) Cobalt-precorrin 8 <=> Cobyrinate (R05814, EC 5.4.99.60). Catalysed by precorrin-8X/cobalt-precorrin-8 methylmutase: Pmen_4572.
(13) Cobyrinate => Cob(II)yrinate a,c diamide. Cobyrinate + 2 L-Glutamine + 2 ATP + 2 H2O <=> Cob(II)yrinate a,c diamide + 2 L-Glutamate + 2 ADP + 2 Orthophosphate (R05815, EC 6.3.5.11). Catalysed by cobyrinic acid a,c-diamide synthase: Pmen_1751.

Tetrahydrofolate biosynthesis, mediated by ribA and trpF, GTP => THF (module M00840, partly present)
(1) GTP => 2,5-Diamino-6-(5-phospho-D-ribosylamino)pyrimidin-4(3H)-one. Reaction R00425 (Pmen_3848, Pmen_3446, Pmen_3855), as in step 1 of module M00125.
(2) 2,5-Diamino-6-(5-phospho-D-ribosylamino)pyrimidin-4(3H)-one => Dihydroneopterin phosphate. Reaction R11072. No gene is listed for this step.
(3) Dihydroneopterin phosphate => 7,8-Dihydroneopterin. Reaction R04621. No gene is listed for this step.
(4) 7,8-Dihydroneopterin => 6-(Hydroxymethyl)-7,8-dihydropterin. 7,8-Dihydroneopterin <=> Glycolaldehyde + 6-(Hydroxymethyl)-7,8-dihydropterin (R03504, EC 4.1.2.25). Catalysed by 7,8-dihydroneopterin aldolase/epimerase/oxygenase: Pmen_4023.
(5) 6-(Hydroxymethyl)-7,8-dihydropterin => 6-Hydroxymethyl-7,8-dihydropterin diphosphate. ATP + 6-(Hydroxymethyl)-7,8-dihydropterin <=> AMP + 6-Hydroxymethyl-7,8-dihydropterin diphosphate (R03503, EC 2.7.6.3). Catalysed by 2-amino-4-hydroxy-6-hydroxymethyldihydropteridine diphosphokinase: Pmen_3591, Pmen_4022.
(6) From the product of step 4: 6-(Hydroxymethyl)-7,8-dihydropterin => Dihydropteroate. 6-(Hydroxymethyl)-7,8-dihydropterin + 4-Aminobenzoate <=> Dihydropteroate + H2O (R03066, EC 2.5.1.15). Catalysed by dihydropteroate synthase: Pmen_3614.
(7) From the product of step 5: 6-Hydroxymethyl-7,8-dihydropterin diphosphate => Dihydropteroate. 6-Hydroxymethyl-7,8-dihydropterin diphosphate + 4-Aminobenzoate <=> Diphosphate + Dihydropteroate (R03067, EC 2.5.1.15). Catalysed by dihydropteroate synthase: Pmen_3614.
(8) Dihydropteroate => Dihydrofolate. ATP + Dihydropteroate + L-Glutamate <=> ADP + Orthophosphate + Dihydrofolate (R02237, EC 6.3.2.12, 6.3.2.17). Catalysed by dihydrofolate synthase / folylpolyglutamate synthase: Pmen_2714.
(9) Dihydrofolate <=> Tetrahydrofolate. Tetrahydrofolate + NAD+ <=> Dihydrofolate + NADH + H+ (R00936, EC 1.5.1.3). Catalysed by dihydrofolate reductase: Pmen_4209. Alternatively: Tetrahydrofolate + NADP+ <=> Dihydrofolate + NADPH + H+ (R00939, EC 1.5.1.3). Catalysed by dihydrofolate reductase: Pmen_4209.

Thiamine biosynthesis, prokaryotes, AIR (+ DXP/glycine) => TMP/TPP (module M00895, partly present)
(1) Sulfur-carrier protein => Adenylyl-[sulfur-carrier protein]. Reaction R07459. No gene is listed for this step.
(2) Adenylyl-[sulfur-carrier protein] => Thiocarboxy-[sulfur-carrier protein]. [Enzyme]-S-sulfanylcysteine + Adenylyl-[sulfur-carrier protein] + Reduced acceptor <=> AMP + Thiocarboxy-[sulfur-carrier protein] + [Enzyme]-cysteine + Acceptor (R07461, EC 2.8.1.4). Catalysed by tRNA uracil 4-sulfurtransferase: Pmen_4139.
(3) New starting compound: Glycine => Iminoglycine. Glycine + Oxygen <=> Iminoglycine + Hydrogen peroxide (R07463, EC 1.4.3.19). Catalysed by glycine oxidase: Pmen_0964.
(4) 1-Deoxy-D-xylulose 5-phosphate + Iminoglycine + Thiocarboxy-[sulfur-carrier protein] => 2-[(2R,5Z)-2-Carboxy-4-methylthiazol-5(2H)-ylidene]ethyl phosphate. 1-Deoxy-D-xylulose 5-phosphate + Iminoglycine + Thiocarboxy-[sulfur-carrier protein] <=> 2-[(2R,5Z)-2-Carboxy-4-methylthiazol-5(2H)-ylidene]ethyl phosphate + Sulfur-carrier protein + 2 H2O (R10247, EC 2.8.1.10). Catalysed by thiazole synthase: Pmen_4167.
(5) 2-[(2R,5Z)-2-Carboxy-4-methylthiazol-5(2H)-ylidene]ethyl phosphate => 2-(2-Carboxy-4-methylthiazol-5-yl)ethyl phosphate. Reaction R09977. No gene is listed for this step.
(6) New starting compound: Aminoimidazole ribotide => 4-Amino-2-methyl-5-(phosphooxymethyl)pyrimidine. Aminoimidazole ribotide + S-Adenosyl-L-methionine <=> 4-Amino-2-methyl-5-(phosphooxymethyl)pyrimidine + 5'-Deoxyadenosine + L-Methionine + Formate + CO (R03472, EC 4.1.99.17). Catalysed by phosphomethylpyrimidine synthase: Pmen_0609.
(7) 4-Amino-2-methyl-5-(phosphooxymethyl)pyrimidine => 4-Amino-5-hydroxymethyl-2-methylpyrimidine diphosphate. ATP + 4-Amino-2-methyl-5-(phosphooxymethyl)pyrimidine <=> ADP + 4-Amino-5-hydroxymethyl-2-methylpyrimidine diphosphate (R04509, EC 2.7.4.7). Catalysed by hydroxymethylpyrimidine/phosphomethylpyrimidine kinase: Pmen_3772.
(8) 4-Amino-5-hydroxymethyl-2-methylpyrimidine diphosphate + 2-(2-Carboxy-4-methylthiazol-5-yl)ethyl phosphate => Thiamin monophosphate. 4-Amino-5-hydroxymethyl-2-methylpyrimidine diphosphate + 2-(2-Carboxy-4-methylthiazol-5-yl)ethyl phosphate <=> Thiamin monophosphate + Diphosphate + CO2 (R10712, EC 2.5.1.3). Catalysed by thiamine-phosphate pyrophosphorylase: Pmen_3773.
(9) Thiamin monophosphate => Thiamin diphosphate. ATP + Thiamin monophosphate <=> ADP + Thiamin diphosphate (R00617, EC 2.7.4.16). Catalysed by thiamine-monophosphate kinase: Pmen_3852.

De novo pyrimidine biosynthesis, glutamine (+ PRPP) => UMP (module M00051, partly present)
(1) L-Glutamine => Carbamoyl phosphate. 2 ATP + L-Glutamine + HCO3- + H2O <=> 2 ADP + Orthophosphate + L-Glutamate + Carbamoyl phosphate (R00575, EC 6.3.5.5). Catalysed by carbamoyl-phosphate synthase large subunit: Pmen_3620; carbamoyl-phosphate synthase small subunit: Pmen_3621.
(2) Carbamoyl phosphate => N-Carbamoyl-L-aspartate. Carbamoyl phosphate + L-Aspartate <=> Orthophosphate + N-Carbamoyl-L-aspartate (R01397, EC 2.1.3.2). Catalysed by aspartate carbamoyltransferase catalytic subunit: Pmen_0397.
(3) N-Carbamoyl-L-aspartate => (S)-Dihydroorotate. (S)-Dihydroorotate + H2O <=> N-Carbamoyl-L-aspartate (R01993, EC 3.5.2.3). Catalysed by dihydroorotase: Pmen_0396, Pmen_1392, Pmen_4541.
(4) (S)-Dihydroorotate => Orotate. (S)-Dihydroorotate + Quinone <=> Orotate + Hydroquinone (R01868, EC 1.3.5.2). Catalysed by dihydroorotate dehydrogenase: Pmen_3011.
(5) Orotate + 5-Phospho-alpha-D-ribose 1-diphosphate => Orotidine 5'-phosphate. Orotidine 5'-phosphate + Diphosphate <=> Orotate + 5-Phospho-alpha-D-ribose 1-diphosphate (R01870, EC 2.4.2.10). Catalysed by orotate phosphoribosyltransferase: Pmen_4383.
(6) Orotidine 5'-phosphate => UMP. Orotidine 5'-phosphate <=> UMP + CO2 (R00965, EC 4.1.1.23). Catalysed by orotidine-5'-phosphate decarboxylase: Pmen_2681.

Pantothenate biosynthesis, valine/L-aspartate => pantothenate (module M00119, partly present)
(1) L-Valine <=> 3-Methyl-2-oxobutanoic acid. L-Valine + 2-Oxoglutarate <=> 3-Methyl-2-oxobutanoic acid + L-Glutamate (R01214, EC 2.6.1.42). Catalysed by branched-chain amino acid aminotransferase: Pmen_0578.
(2) 3-Methyl-2-oxobutanoic acid => 2-Dehydropantoate. 5,10-Methylenetetrahydrofolate + 3-Methyl-2-oxobutanoic acid + H2O <=> Tetrahydrofolate + 2-Dehydropantoate (R01226, EC 2.1.2.11). Catalysed by 3-methyl-2-oxobutanoate hydroxymethyltransferase: Pmen_3592.
(3) 2-Dehydropantoate => (R)-Pantoate. (R)-Pantoate + NADP+ <=> 2-Dehydropantoate + NADPH + H+ (R02472, EC 1.1.1.169). Catalysed by 2-dehydropantoate 2-reductase: Pmen_0937, Pmen_2549.
(4) New starting compound: L-Aspartate => beta-Alanine. Reaction R00489. No gene is listed for this step.
(5) (R)-Pantoate + beta-Alanine => Pantothenate. ATP + (R)-Pantoate + beta-Alanine <=> AMP + Diphosphate + Pantothenate (R02473, EC 6.3.2.1). Catalysed by pantoate--beta-alanine ligase: Pmen_3593.

C1-unit interconversion, prokaryotes (module M00140, partly present)
(1) Tetrahydrofolate => 5,10-Methylenetetrahydrofolate. 5,10-Methylenetetrahydrofolate + Glycine + H2O <=> Tetrahydrofolate + L-Serine (R00945, EC 2.1.2.1). Catalysed by glycine hydroxymethyltransferase: Pmen_0759, Pmen_1344, Pmen_4132.
(2) 5,10-Methylenetetrahydrofolate <=> 5,10-Methenyltetrahydrofolate. 5,10-Methylenetetrahydrofolate + NADP+ <=> 5,10-Methenyltetrahydrofolate + NADPH (R01220, EC 1.5.1.5). Catalysed by methylenetetrahydrofolate dehydrogenase (NADP+) / methenyltetrahydrofolate cyclohydrolase: Pmen_2048, Pmen_3458, Pmen_3471.
(3) 5,10-Methenyltetrahydrofolate <=> 10-Formyltetrahydrofolate. 5,10-Methenyltetrahydrofolate + H2O <=> 10-Formyltetrahydrofolate + H+ (R01655, EC 3.5.4.9). Catalysed by methylenetetrahydrofolate dehydrogenase (NADP+) / methenyltetrahydrofolate cyclohydrolase: Pmen_2048, Pmen_3458, Pmen_3471.
(4) 10-Formyltetrahydrofolate => Tetrahydrofolate. Reaction R00943. No gene is listed for this step.

Further reactions
- 1,4-Dihydroxy-2-naphthoyl-CoA => 1,4-Dihydroxy-2-naphthoate. 1,4-Dihydroxy-2-naphthoyl-CoA + H2O <=> 1,4-Dihydroxy-2-naphthoate + CoA (R07262, EC 3.1.2.28). Catalysed by 1,4-dihydroxy-2-naphthoyl-CoA hydrolase: Pmen_2463.
- Demethylmenaquinol => Menaquinol. Demethylmenaquinol + S-Adenosyl-L-methionine <=> Menaquinol + S-Adenosyl-L-homocysteine (R09736, EC 2.1.1.163). Catalysed by demethylmenaquinone methyltransferase / 2-methoxy-6-polyprenyl-1,4-benzoquinol methylase: Pmen_0523.
- Coproporphyrin III => Fe-coproporphyrin III. Fe-coproporphyrin III + 2 H+ <=> Coproporphyrin III + Fe2+ (R11329, EC 4.99.1.9). Catalysed by protoporphyrin/coproporphyrin ferrochelatase: Pmen_1077.
- D-Glucose 1-phosphate => UDP-glucose. UTP + D-Glucose 1-phosphate <=> Diphosphate + UDP-glucose (R00289, EC 2.7.7.9). Catalysed by UTP--glucose-1-phosphate uridylyltransferase: Pmen_2307, Pmen_2353.
- UDP-glucose => UDP-glucuronate. UDP-glucose + H2O + 2 NAD+ <=> UDP-glucuronate + 2 NADH + 2 H+ (R00286, EC 1.1.1.22). Catalysed by UDPglucose 6-dehydrogenase: Pmen_2354.
- 3-Aminopropanal => beta-Alanine. 3-Aminopropanal + NAD+ + H2O <=> beta-Alanine + NADH + H+ (R00904, EC 1.2.1.3). Catalysed by aldehyde dehydrogenase (NAD+): Pmen_0440.
- 8-Amino-7-(carboxyamino)nonanoate => Dethiobiotin. 8-Amino-7-(carboxyamino)nonanoate + ATP <=> Dethiobiotin + ADP + Orthophosphate (R12934, EC 6.3.3.3). Catalysed by dethiobiotin synthetase: Pmen_4084.
- Chorismate => 4-Amino-4-deoxychorismate. Chorismate + L-Glutamine <=> 4-Amino-4-deoxychorismate + L-Glutamate (R01716, EC 2.6.1.85). Catalysed by para-aminobenzoate synthetase component I: Pmen_2540.
- 4-Amino-4-deoxychorismate => 4-Aminobenzoate. 4-Amino-4-deoxychorismate <=> 4-Aminobenzoate + Pyruvate (R05553, EC 4.1.3.38). Catalysed by 4-amino-4-deoxychorismate lyase: Pmen_1631.
- Phylloquinone => Phylloquinol. Phylloquinone + NADH + H+ <=> Phylloquinol + NAD+ (R03816, EC 1.6.5.2). Catalysed by NAD(P)H dehydrogenase (quinone): Pmen_1688, Pmen_3208; NAD(P)H dehydrogenase (quinone): Pmen_2990.
- Heme => Heme O. Heme + H2O + trans,trans-Farnesyl diphosphate <=> Heme O + Diphosphate (R07411, EC 2.5.1.141). Catalysed by heme o synthase: Pmen_0150.
- Heme O => Heme A. Heme O + H2O + 2 Acceptor <=> Heme A + 2 Reduced acceptor (R07412, EC 1.17.99.9). Catalysed by heme a synthase: Pmen_0149.
- GTP => 7,8-Dihydroneopterin 3'-triphosphate. GTP + H2O <=> 7,8-Dihydroneopterin 3'-triphosphate + Formate (R00424, EC 3.5.4.16). Catalysed by GTP cyclohydrolase IA: Pmen_2744, Pmen_3289; GTP cyclohydrolase IB: Pmen_4538.
- 7,8-Dihydroneopterin 3'-triphosphate => 6-Pyruvoyltetrahydropterin. 7,8-Dihydroneopterin 3'-triphosphate <=> 6-Pyruvoyltetrahydropterin + Triphosphate (R04286, EC 4.2.3.12). Catalysed by 6-pyruvoyltetrahydropterin/6-carboxytetrahydropterin synthase: Pmen_1990.
- 4-Methyl-5-(2-phosphooxyethyl)thiazole + 4-Amino-5-hydroxymethyl-2-methylpyrimidine diphosphate => Thiamin monophosphate. 4-Amino-5-hydroxymethyl-2-methylpyrimidine diphosphate + 4-Methyl-5-(2-phosphooxyethyl)thiazole <=> Diphosphate + Thiamin monophosphate (R03223, EC 2.5.1.3). Catalysed by thiamine-phosphate pyrophosphorylase: Pmen_3773.
- Menaquinone => Menaquinol. Menaquinone + H+ + NADH <=> Menaquinol + NAD+ (R02964, EC 1.6.5.2). Catalysed by NAD(P)H dehydrogenase (quinone): Pmen_1688, Pmen_3208; NAD(P)H dehydrogenase (quinone): Pmen_2990.
- NAD+ => NADP+. ATP + NAD+ <=> ADP + NADP+ (R00104, EC 2.7.1.23). Catalysed by NAD+ kinase: Pmen_2944.
- Dihydrofolate <=> Folate. Dihydrofolate + NAD+ <=> Folate + NADH + H+ (R02235, EC 1.5.1.3). Catalysed by dihydrofolate reductase: Pmen_4209.
- Folate => Tetrahydrofolate. Tetrahydrofolate + 2 NAD+ <=> Folate + 2 NADH + 2 H+ (R00937, EC 1.5.1.3). Catalysed by dihydrofolate reductase: Pmen_4209.
- Tetrahydrofolate <=> THF-L-glutamate. ATP + Tetrahydrofolate + L-Glutamate <=> ADP + Orthophosphate + THF-L-glutamate (R00942, EC 6.3.2.17). Catalysed by dihydrofolate synthase / folylpolyglutamate synthase: Pmen_2714.
- Folate => Tetrahydrofolate. Tetrahydrofolate + 2 NADP+ <=> Folate + 2 NADPH + 2 H+ (R00940, EC 1.5.1.3). Catalysed by dihydrofolate reductase: Pmen_4209.
- Dihydrofolate <=> Folate. Dihydrofolate + NADP+ <=> Folate + NADPH + H+ (R02236, EC 1.5.1.3). Catalysed by dihydrofolate reductase: Pmen_4209.
- 4-Amino-5-hydroxymethyl-2-methylpyrimidine => 4-Amino-2-methyl-5-(phosphooxymethyl)pyrimidine. ATP + 4-Amino-5-hydroxymethyl-2-methylpyrimidine <=> ADP + 4-Amino-2-methyl-5-(phosphooxymethyl)pyrimidine (R03471, EC 2.7.1.49). Catalysed by hydroxymethylpyrimidine/phosphomethylpyrimidine kinase: Pmen_3772.
- Enzyme N6-(dihydrolipoyl)lysine <=> Enzyme N6-(lipoyl)lysine. Enzyme N6-(dihydrolipoyl)lysine + NAD+ <=> Enzyme N6-(lipoyl)lysine + NADH + H+ (R07618, EC 1.8.1.4). Catalysed by dihydrolipoyl dehydrogenase: Pmen_1104, Pmen_2501.
- L-Methionine => S-Adenosyl-L-methionine. Orthophosphate + Diphosphate + S-Adenosyl-L-methionine <=> ATP + L-Methionine + H2O (R00177, EC 2.5.1.6). Catalysed by S-adenosylmethionine synthetase: Pmen_0454.
- Nicotinamide => Nicotinate. Nicotinamide + H2O <=> Nicotinate + Ammonia (R01268, EC 3.5.1.19). Catalysed by nicotinamidase/pyrazinamidase: Pmen_1412.
- Nicotinate => Nicotinate D-ribonucleotide. Nicotinate D-ribonucleotide + Diphosphate + ADP + Orthophosphate <=> Nicotinate + 5-Phospho-alpha-D-ribose 1-diphosphate + ATP + H2O + H+ (R01724, EC 6.3.4.21). Catalysed by nicotinate phosphoribosyltransferase: Pmen_1411.
- Cob(I)alamin => Cobamide coenzyme. ATP + Cob(I)alamin <=> Triphosphate + Cobamide coenzyme (R01492, EC 2.5.1.17). Catalysed by cob(I)alamin adenosyltransferase: Pmen_0935; cob(I)alamin adenosyltransferase: Pmen_1750.
- 3-(4-Hydroxyphenyl)pyruvate => Homogentisate. 3-(4-Hydroxyphenyl)pyruvate + Oxygen <=> Homogentisate + CO2 (R02521, EC 1.13.11.27). Catalysed by 4-hydroxyphenylpyruvate dioxygenase: Pmen_1696.
- L-Cysteine => [Enzyme]-S-sulfanylcysteine. [Enzyme]-cysteine + L-Cysteine <=> [Enzyme]-S-sulfanylcysteine + L-Alanine (R07460, EC 2.8.1.7). Catalysed by cysteine desulfurase: Pmen_3511.
- Reduced FMN => Dimethylbenzimidazole. Reduced FMN + Oxygen <=> Dimethylbenzimidazole + D-Erythrose 4-phosphate + H2O (R09083, EC 1.13.11.79). Catalysed by 5,6-dimethylbenzimidazole synthase: Pmen_1752.
- 7,8-Dihydrobiopterin => Tetrahydrobiopterin. Tetrahydrobiopterin + NADP+ <=> 7,8-Dihydrobiopterin + NADPH + H+ (R11765, EC 1.5.1.3). Catalysed by dihydrofolate reductase: Pmen_4209.
- THF-polyglutamate <=> THF-polyglutamate. ATP + THF-polyglutamate(n) + L-Glutamate <=> ADP + Orthophosphate + THF-polyglutamate(n+1) (R04241, EC 6.3.2.17). Catalysed by dihydrofolate synthase / folylpolyglutamate synthase: Pmen_2714.

Modules complete in this genome
- Riboflavin biosynthesis, plants and bacteria, GTP => riboflavin/FMN/FAD (M00125)
- Adenine ribonucleotide biosynthesis, IMP => ADP,ATP (M00049)
- Pyrimidine ribonucleotide biosynthesis, UMP => UDP/UTP,CDP/CTP (M00052)
- NAD biosynthesis, aspartate => quinolinate => NAD (M00115)
- Ubiquinone biosynthesis, prokaryotes, chorismate (+ polyprenyl-PP) => ubiquinol (M00117)
- Glutathione biosynthesis, glutamate => glutathione (M00118)
- Coenzyme A biosynthesis, pantothenate => CoA (M00120)
- Heme biosynthesis, plants and bacteria, glutamate => heme (M00121)
- Cobalamin biosynthesis, cobyrinate a,c-diamide => cobalamin (M00122)
- Biotin biosynthesis, pimeloyl-ACP/CoA => biotin (M00123)
- Pyridoxal phosphate biosynthesis, erythrose-4P => pyridoxal-P (M00124)
- Pimeloyl-ACP biosynthesis, BioC-BioH pathway, malonyl-ACP => pimeloyl-ACP (M00572)
- Siroheme biosynthesis, glutamyl-tRNA => siroheme (M00846)
- Lipoic acid biosynthesis, plants and bacteria, octanoyl-ACP => dihydrolipoyl-E2/H (M00881)
- Molybdenum cofactor biosynthesis, GTP => molybdenum cofactor (M00880)
